One subsystem of Stanieria-Cyanosphaera (paromita98/RECONSTRUCTION-OF-GENOME-SCALE-METABOLIC-MODEL), a genome-scale metabolic model of Stanieria cyanosphaera: 4 reactions and 1 gene.

1. Propanoate:CoA ligase (AMP-forming), EC 6.2.1.17
   ATP + CoA + Propionate => PPi + H+ + AMP + Propionyl-CoA  (cytosol)
   Genes: NC_019748_1_3292779_3294656
   KEGG R00925; MetaNetX MNXR106753

2. ATP:propanoate adenylyltransferase, EC 6.2.1.17
   ATP + Propionate => PPi + Propionyladenylate  (cytosol)
   Genes: NC_019748_1_3292779_3294656
   KEGG R01354; MetaNetX MNXR106947

3. Propionyladenylate:CoA propionyltransferase, EC 6.2.1.17
   CoA + Propionyladenylate => H+ + AMP + Propionyl-CoA  (cytosol)
   Genes: NC_019748_1_3292779_3294656
   KEGG R00926; MetaNetX MNXR106754

4. 3-Hydroxypropionyl-CoA hydro-lyase, EC 4.2.1.116
   3-Hydroxypropanoyl-CoA <=> H2O + Acrylyl-CoA  (cytosol)
   KEGG R03045; MetaNetX MNXR100691

Subsystem: acrylate degradation II